A KEGG organism pathway
Organism: Ehrlichia ruminantium Welgevonden (South Africa) (Prokaryotes > Bacteria > Alphaproteobacteria > Ehrlichia)
The steps and any description are KEGG's general ones. This genome's genes are matched to them by orthology.

Reactions:
  Ammonia => L-Glutamine. ATP + L-Glutamate + Ammonia <=> ADP + Orthophosphate + L-Glutamine (R00253, EC 6.3.1.2). Catalysed by glutamine synthetase: glnA (Erum0610), Erum1480.
  L-Glutamate <=> Ammonia. L-Glutamate + NAD+ + H2O <=> 2-Oxoglutarate + Ammonia + NADH + H+ (R00243, EC 1.4.1.2). Catalysed by glutamate dehydrogenase: Erum3230.

This pathway is Nitrogen metabolism - Ehrlichia ruminantium Welgevonden (South Africa).
KEGG pathway eru00910
Class: Metabolism > Energy metabolism

The biological process of the nitrogen cycle is a complex interplay among different microorganisms catalyzing different reactions, where nitrogen is found in various oxidation states ranging from +5 in nitrate to -3 in ammonia. The core nitrogen cycle involves four reduction pathways and two oxidation pathways. Nitrogen fixation is the process of reducing atmospheric molecular nitrogen to ammonia, a biologically useful reduced form incorporated into amino acids and other vital compounds. The ability of fixing atmospheric nitrogen by the nitrogenase enzyme complex is present in restricted prokaryotes (diazotrophs). The other reduction pathways are assimilatory nitrate reduction and dissimilatory nitrate reduction both for conversion to ammonia, and denitrification. Denitrification is a respiration in which nitrate or nitrite is reduced as a terminal electron acceptor under low oxygen or anoxic conditions, producing gaseous nitrogen compounds (N2, NO and N2O) to the atmosphere. The two oxidation pathways are nitrification and anaerobic ammonium oxidation (anammox). Nitrification is the oxidation of ammonia (NH3) with oxygen into nitrite followed by the oxidation of nitrite into nitrate. The first step is performed by ammonia-oxidizing microorganisms (e.g., Nitrosomonas and Nitrosococcus) and the second step by nitrite-oxidizing microorganisms (e.g., Nitrobacter). Anammox is a biochemical process of oxidizing ammonium (NH4+) into dinitrogen gas (N2) using nitrite as an electron acceptor. It occurs in the anammoxosome, a membrane bound compartment inside the cytoplasm, of anammox bacteria (e.g., Planctomycetes).
